Cysteine Metabolism in Mycobacterium smegmatis str MC2 155
Subsystem of EMBL GEMs Mycobacterium smegmatis str MC2 155, a genome-scale metabolic model of Mycobacterium smegmatis str MC2 155. It holds 10 reactions and 18 genes.
The model file names no subsystems; reactions are grouped by the subsystem or pathway that their identifiers have in BiGG, VMH, KEGG or MetaCyc, so a group may be only a fragment of its pathway.

- Cys-Gly + H2O -> L-Cysteine + Glycine in the cytosol. Alanyl aminopeptidase (cys-gly) (EC 3.4.13.18), encoded by YP_885633.1 or YP_888557.1 or YP_888951.1.
- L-Cysteine + H2O -> Hydrogen sulfide + Ammonium + Pyruvate in the cytosol. Cysteine Desulfhydrase (EC 4.4.1.8), encoded by YP_890948.1.
- O-Acetyl-L-serine + Hydrogen sulfide -> Acetate + L-Cysteine + H+ in the cytosol. Cysteine synthase (EC 2.5.1.65), encoded by YP_884654.1 or YP_889160.1 or YP_890423.1.
- L-Cysteine -> L-Alanine + Sulfur in the cytosol. Cysteine desulfurase, encoded by YP_885633.1.
- ATP + GTP + H2O + Sulfate -> Adenosine 5'-phosphosulfate + GDP + Phosphate + Diphosphate in the cytosol. Sulfate adenyltransferase (EC 2.7.7.4), encoded by YP_885786.1 or (YP_889229.1 and YP_889230.1).
- Adenosine 5'-phosphosulfate + ATP -> ADP + H+ + 3'-Phosphoadenylyl sulfate in the cytosol. Adenylyl-sulfate kinase (EC 2.7.1.25), encoded by YP_889229.1 and YP_889230.1.
- 3'-Phosphoadenylyl sulfate + Reduced thioredoxin -> 2 H+ + Adenosine 3',5'-bisphosphate + Sulfite + Oxidized thioredoxin in the cytosol. Phosphoadenylyl-sulfate reductase (thioredoxin) (EC 1.8.4.8), encoded by YP_887453.1 or YP_888800.1 or YP_891128.1.
- H2O + Adenosine 3',5'-bisphosphate -> AMP + Phosphate in the cytosol. 3',5'-bisphosphate nucleotidase (EC 3.1.3.7), encoded by YP_888469.1 or YP_889228.1.
- Acetyl-CoA + L-Serine <-> O-Acetyl-L-serine + CoA in the cytosol. Serine O-acetyltransferase (EC 2.3.1.30), encoded by YP_887442.1 or YP_890172.1.
- O-Acetyl-L-serine + Thiosulfate -> Acetate + S-Sulfo-L-cysteine in the cytosol. O-acetyl-L-serine sulfhydrylase (EC 2.5.1.47), encoded by YP_889206.1.

Genes: YP_889229.1, YP_889230.1, YP_885633.1, YP_888557.1, YP_888951.1, YP_888469.1, YP_889228.1, YP_890948.1, YP_884654.1, YP_889160.1, YP_890423.1, YP_887453.1, YP_888800.1, YP_891128.1, YP_885786.1, YP_887442.1, YP_890172.1, YP_889206.1